D-galactose degradation V (Leloir pathway) in Coprobacillus cateniformis
Subsystem of Generated by homology with MetaCyc database (JunGeng/Microbiota-D3), a genome-scale metabolic model of Coprobacillus cateniformis. It holds 4 reactions and 4 genes.

1. mutarotase;galactose-1-epimerase;Aldose 1-epimerase;aldose-1-epimerase (ALDOSE1EPIM-RXN), EC 5.1.3.3
   beta-D-galactopyranose <=> alpha-D-galactopyranose  (system)
   Genes: HMPREF0273_RS0113335 [WP_008790026.1]

2. galactokinase (GALACTOKIN-RXN), EC 2.7.1.6
   alpha-D-galactopyranose + ATP <=> ADP + alpha-D-galactose 1-phosphate + H+  (system)
   Genes: WP_054689313.1

3. UDP-glucose 4-epimerase;UDP-galactose 4-epimerase;UDP-D-glucose/UDP-D-galactose 4-epimerase;UDP-glucose-4-epimerase (UDPGLUCEPIM-RXN), EC 5.1.3.2
   UDP-alpha-D-glucose <=> UDP-alpha-D-galactose  (system)
   Genes: galE [WP_008787524.1]

4. phosphoglucomutase;alpha-phosphoglucomutase (PHOSPHOGLUCMUT-RXN), EC 5.4.2.2
   alpha-D-glucopyranose 1-phosphate <=> D-glucose-6-phosphate  (system)
   Genes: WP_117768927.1